AGORA2 Enterococcus faecalis TX0109: Tyrosine metabolism
Organism: Enterococcus faecalis TX0109
6 reactions and 14 genes.

reaction | equation | compartment | EC | gene rule | PMID
3, 4-Dihydroxyphenylethyleneglycol:NAD+ Oxidoreductase | 3,4-Dihydroxymandelaldehyde + H+ + NADH <=> 3,4-Dihydroxyphenylethyleneglycol + NAD+ | cytosol | 1.1.1.1 | HMPREF9505_RS15755 or HMPREF9505_RS04690 or WP_002388614.1 or HMPREF9505_RS10355 or WP_002378260.1 | -
3-Hydroxy-L-Tyrosine Carboxy-Lyase | L-dopa + H+ => CO2 + Dopamine | cytosol | 4.1.1.28 | 749502.3.2824.peg | -
prephenate dehydrogenase | NAD+ + Prephenate => 3-(4-hydroxyphenyl)pyruvate + CO2 + NADH | cytosol | 1.3.1.12 | 749502.3.2303_15.peg | -
Tyrosine Transaminase | 2-Oxoglutarate + L-tyrosine <=> 3-(4-hydroxyphenyl)pyruvate + L-glutamate | cytosol | 2.6.1.1, 2.6.1.5, 2.6.1.57, 2.6.1.9 | 749502.3.1113_21.peg or 749502.3.218_21.peg or 749502.3.2437_18.peg or 749502.3.539_21.peg or 749502.3.830_21.peg | -
PrephenateNADP+ oxidoreductase(decarboxylating) | NADP+ + Prephenate => 3-(4-hydroxyphenyl)pyruvate + CO2 + NADPH | cytosol | 1.3.1.13 | WP_002357581.1 or HMPREF9505_RS15430 | -
L-Tyrosine Carboxy-Lyase | H+ + L-tyrosine => CO2 + Tyramine | cytosol | 4.1.1.25, 4.1.1.28 | 749502.3.2824.peg | -

Genes: HMPREF9505_RS15755, HMPREF9505_RS04690, WP_002388614.1, HMPREF9505_RS10355, WP_002378260.1, 749502.3.2824.peg, 749502.3.2303_15.peg, WP_002357581.1, HMPREF9505_RS15430, 749502.3.1113_21.peg, 749502.3.218_21.peg, 749502.3.2437_18.peg, 749502.3.539_21.peg, 749502.3.830_21.peg